Methionine Metabolism in Escherichia coli str. K-12 substr. MG1655
Subsystem of m9-EX_glc__D_e:10.0-EX_glu__L_e:8.33Context_Model (extrevaro/e-merlin), a genome-scale metabolic model of Escherichia coli str. K-12 substr. MG1655. It holds 10 reactions and 12 genes.
The model file names no subsystems; reactions are grouped by the subsystem or pathway that their identifiers have in BiGG, VMH, KEGG or MetaCyc, so a group may be only a fragment of its pathway.

- S-Adenosyl-L-homocysteine + H2O → Adenine + S-Ribosyl-L-homocysteine in the cytosol. S-adenosylhomocysteine nucleosidase (EC 3.2.2.9), encoded by mtn.
- S-Ribosyl-L-homocysteine → 4,5-dihydroxy-2,3-pentanedione + L-Homocysteine in the cytosol. S-ribosylhomocysteine cleavage enzyme (EC 4.4.1.21), encoded by luxS.
- 4,5-dihydroxy-2,3-pentanedione → (2R,4S)-2-methyl-2,4-dihydroxydihydrofuran-3-one in the cytosol. 4,5-dihydroxy-2,3-pentanedione cyclization (spontaneous), spontaneous (no gene).
- H2O + (2R,4S)-2-methyl-2,4-dihydroxydihydrofuran-3-one → (2R,4S)-2-methyl-2,3,3,4-tetrahydroxytetrahydrofuran in the cytosol. (2R,4S)-2-methyl-2,3,3,4-tetrahydroxytetrahydrofuran synthesis (spontaneous), spontaneous (no gene).
- 5-Methyltetrahydrofolate + L-Homocysteine → H+ + L-Methionine + 5,6,7,8-Tetrahydrofolate in the cytosol. Methionine synthase (EC 2.1.1.13), encoded by metE or metH.
- ATP C10H12N5O13P3 + H2O + L-Methionine → S-Adenosyl-L-methionine + Phosphate + Diphosphate in the cytosol. Methionine adenosyltransferase (EC 2.5.1.6), encoded by metK.
- L-Homoserine + Succinyl-CoA → Coenzyme A + O-Succinyl-L-homoserine in the cytosol. Homoserine O-succinyltransferase (EC 2.3.1.46), encoded by metA.
- L-Cysteine + O-Succinyl-L-homoserine → L-Cystathionine + H+ + Succinate in the cytosol. O-succinylhomoserine lyase (L-cysteine) (EC 2.5.1.48), encoded by metB.
- L-Cystathionine + H2O → L-Homocysteine + Ammonium + Pyruvate in the cytosol. Cystathionine b-lyase (EC 4.4.1.8), encoded by malY or metC.
- L-methionine-R-sulfoxide + Reduced thioredoxin → H2O + L-Methionine + Oxidized thioredoxin in the cytosol. L-methionine-R-sulfoxide reductase (EC 1.8.4.14), encoded by (msrB and trxC) or (msrB and trxA).